N-Glycan biosynthesis in Campylobacter jejuni subsp. jejuni serotype HS21 (strain M1 / 99/308)
Subsystem of Path2Models BMID000000142198, a genome-scale metabolic model of Campylobacter jejuni subsp. jejuni serotype HS21 (strain M1 / 99/308). It holds 1 reaction and 1 gene.
The model assigns no subsystems; reactions are grouped by the KEGG pathway of their KEGG reaction, so a group may be only a fragment of its pathway. Arrows are two-way because the pipeline did not curate directions.

- Dolichyl diphosphate + MNXM9288 ⇌ Protein asparagine + MNXM9308 in the intracellular. R05976_c (EC 2.4.99.18), encoded by CJM1_1104.